One subsystem of Gut microbiome atlas model msp_0396, a genome-scale metabolic model of Adlercreutzia equolifaciens (metagenomic species pangenome msp_0396): 30 reactions.
The model file names no subsystems; reactions are grouped by the subsystem or pathway that their identifiers have in BiGG, VMH, KEGG or MetaCyc, so a group may be only a fragment of its pathway.

1. serine O-acetyltransferase, EC 2.3.1.30
   Acetyl-CoA + L-Serine -> CoA + O-Acetyl-L-serine  (cytosol)

2. O3-Acetyl-L-serine acetate-lyase (adding hydrogen sulfide), EC 2.5.1.47, 2.5.1.65, 4.2.99.8
   H2S + O-Acetyl-L-serine -> Acetate + H+ + L-Cysteine  (cytosol)

3. L-Cysteine L-homocysteine-lyase (deaminating), EC 4.1.99.1, 4.4.1.1, 4.4.1.8
   H2O + L-Cysteine -> NH3 + Pyruvate + H2S  (cytosol)

4. L-Cystine Lysteine-lyase (deaminating), EC 4.4.1.1, 4.4.1.8
   H2O + L-Cystine <-> NH3 + Pyruvate + Thiocysteine  (cytosol)

5. 3-sulfolactate bisulfite-lyase, EC 4.4.1.24
   3-Sulfolactate <-> Pyruvate + Sulfite  (cytosol)

6. 3-Mercaptopyruvate:cyanide sulfurtransferase, EC 2.8.1.2
   Sulfite + Mercaptopyruvate -> Pyruvate + H+ + H2S2O3  (cytosol)

7. O-Acetyl-L-homoserine acetate-lyase (adding methanethiol), EC 2.5.1.49
   H2S2O3 + O-Acetyl-L-homoserine + trdrd -> Acetate + Sulfite + Homocysteine + trdox  (cytosol)

8. S-Adenosyl-L-homocysteine hydrolase, EC 3.3.1.1
   Adenosine + Homocysteine -> H2O + S-Adenosyl-homocysteine  (cytosol)

9. S-Adenosyl-L-homocysteine homocysteinylribohydrolase, EC 3.2.2.9
   H2O + S-Adenosyl-homocysteine <-> Adenine + S-Ribosylhomocysteine  (cytosol)

10. Methylthioadenosine methylthioribohydrolase, EC 3.2.2.16, 3.2.2.9
   H2O + 5-Methylthioadenosine <-> Adenine + 5-Methylthio-D-ribose  (cytosol)

11. 5'-Methylthioadenosine:orthophosphate, EC 2.4.2.28
   Phosphate + H+ + 5-Methylthioadenosine <-> Adenine + methylthioribose-1-phosphate  (cytosol)

12. 5-Methylthio-5-deoxy-D-ribose-1-phosphate ketol-isomerase, EC 5.3.1.23
   methylthioribose-1-phosphate <-> methylthioribulose-1-phosphate  (cytosol)

13. S-Methyl-5-thio-D-ribulose-1-phosphate hydro-lyase, EC 4.2.1.109
   methylthioribulose-1-phosphate -> H2O + 2,3-diketo5-methylthio-1-phosphopentane  (cytosol)

14. 5-Methyltetrahydrofolate:L-homocysteine S-methyltransferase, EC 2.1.1.13, 2.1.1.14
   5-Methyltetrahydrofolate + Homocysteine -> L-Methionine + Tetrahydrofolate  (cytosol)

15. ATP:L-methione S-adenosyltransferase, EC 2.5.1.6
   H2O + ATP + L-Methionine <-> Phosphate + PPi + S-Adenosyl-L-methionine  (cytosol)

16. S-Adenosyl-L-methionine:DNA (cytosine-5-)-methyltransferase, EC 2.1.1.37
   S-Adenosyl-L-methionine + DNA cytosine -> S-Adenosyl-homocysteine + H+ + DNA 5-methylcytosine  (cytosol)

17. 5-Methyltetrahydropteroyltri-L-glutamate:L-homocysteine, EC 2.1.1.14
   5-Methyltetrahydropteroyltri-L-glutamate + Homocysteine -> L-Methionine + Tetrahydropteroyltri-L-glutamate  (cytosol)

18. O-Acetyl-L-homoserine acetate-lyase (adding methanethiol), EC 2.5.1.49, 4.2.99.8, 4.2.99.10
   H2S + O-Acetyl-L-homoserine -> Acetate + H+ + Homocysteine  (cytosol)

19. L-Cysteine:oxygen oxidoreductase, EC 1.13.11.20
   O2 + L-Cysteine -> H+ + 3-Sulfinoalanine  (cytosol)

20. 3-Sulfino-L-alanine 4-carboxy-lyase, EC 4.1.1.12
   H+ + 3-Sulfinoalanine <-> L-Alanine + Sulfur dioxide  (cytosol)

21. L-Cysteine:2-oxoglutarate aminotransferase, EC 2.6.1.3, 2.6.1.1
   2-Oxoglutarate + L-Cysteine <-> L-Glutamate + Mercaptopyruvate  (cytosol)

22. L-Cysteate:2-oxoglutarate aminotransferase, EC 2.6.1.1
   2-Oxoglutarate + L-Cysteate <-> L-Glutamate + 3-Sulfopyruvate  (cytosol)

23. 3-Sulfino-L-alanine:2-oxoglutarate aminotransferase, EC 2.6.1.1
   L-Glutamate + 3-Sulfinopyruvate -> 2-Oxoglutarate + 3-Sulfinoalanine  (cytosol)

24. (R)-2-Hydroxyacid:NAD+ oxidoreductase, EC 1.1.1.272
   NADH + H+ + 3-Sulfopyruvate -> NAD + (S)-3-Sulfolactate  (cytosol)

25. 3-Mercaptolactate:NAD+ oxidoreductase, EC 1.1.1.27
   NADH + H+ + Mercaptopyruvate -> NAD + 3-Mercaptolactate  (cytosol)

26. L-Serine hydro-lyase (deaminating), EC 4.3.1.17
   L-Serine <-> H2O + Dehydroalanine  (cytosol)

27. Acetyl-CoA:L-homoserine O-acetyltransferase, EC 2.3.1.31
   Acetyl-CoA + L-Homoserine -> CoA + O-Acetyl-L-homoserine  (cytosol)

28. Succinyl-CoA:L-homoserine O-succinyltransferase, EC 2.3.1.46
   Succinyl-CoA + L-Homoserine -> CoA + O-Succinyl-L-homoserine  (cytosol)

29. S-Adenosylmethioninamine:putrescine 3-aminopropyltransferase, EC 2.5.1.16
   Putrescine + S-Adenosylmethioninamine -> H+ + 5-Methylthioadenosine + Spermidine  (cytosol)

30. S-Adenosylmethioninamine:putrescine 3-aminopropyltransferase, EC 2.5.1.16, 2.5.1.22
   Spermidine + S-Adenosylmethioninamine -> H+ + 5-Methylthioadenosine + Spermine  (cytosol)

Subsystem: Cysteine and methionine metabolism